Ubiquinone and other terpenoid-quinone biosynthesis in Sellimonas intestinalis
Subsystem of 1653434.0 (lanl/friendlyNets), a genome-scale metabolic model of Sellimonas intestinalis. It holds 11 reactions and 4 genes.
The model file names no subsystems; reactions are grouped by the subsystem or pathway that their identifiers have in BiGG, VMH, KEGG or MetaCyc, so a group may be only a fragment of its pathway.

reaction | equation | compartment | EC | gene rule | PMID
rxn00527_c0: L-Tyrosine:2-oxoglutarate aminotransferase | 2-Oxoglutarate + L-Tyrosine <=> L-Glutamate + p-hydroxyphenylpyruvate | cytosol | 2.6.1.1, 2.6.1.5, 2.6.1.57 | UOX61454.1 or UOX61453.1 or UOX61453.1 or UOX62228.1 or UOX62909.1 or UOX61453.1 | -
rxn00966_c0: chorismate pyruvate-lyase (4-hydroxybenzoate-forming) | Chorismate => 4-Hydroxybenzoate + Pyruvate | cytosol | 4.1.3.40 | - | -
rxn03893_c0: all-trans-octaprenyl-diphosphate:4-hydroxybenzoate 3-octaprenyltransferase | 4-Hydroxybenzoate + Farnesylfarnesylgeraniol => 3-Octaprenyl-4-hydroxybenzoate + PPi + H+ | cytosol | 2.5.1.-, 2.5.1.39 | - | -
rxn01258_c0: Chorismate hydroxymutase | Chorismate => Isochorismate | cytosol | 5.4.4.2, 5.4.99.6 | - | -
rxn11702_c0: 2-succinyl-5-enolpyruvyl-6-hydroxy-3-cyclohexene-1-carboxylate synthase | 2-Oxoglutarate + H+ + Isochorismate => CO2 + 2-Succinyl-5-enolpyruvyl-6-hydroxy-3-cyclohexene-1-carboxylate | cytosol | 2.2.1.9 | - | -
rxn11703_c0: 2-succinyl-6-hydroxy-2,4-cyclohexadiene-1-carboxylate synthase | 2-Succinyl-5-enolpyruvyl-6-hydroxy-3-cyclohexene-1-carboxylate => SHCHC + Pyruvate | cytosol | 4.2.99.20 | - | -
rxn02832_c0: (1R,6R)-6-hydroxy-2-succinylcyclohexa-2,4-diene-1-carboxylate hydrolyase (2-succinylbenzoate-forming) | SHCHC => H2O + Succinylbenzoate | cytosol | 4.2.1.113 | - | -
rxn02831_c0: O-Succinylbenzoate:CoA ligase (AMP-forming) | Succinylbenzoate + ATP + CoA => PPi + AMP + H+ + Succinylbenzoyl-CoA | cytosol | 6.2.1.26 | - | -
rxn03396_c0: rxn03396 | 2-Octaprenyl-6-methoxyphenol + NADPH + O2 => H2O + NADP + H+ + 2-Octaprenyl-6-methoxy-1,4-benzoquinone | cytosol | 1.14.13.- | - | -
rxn03397_c0 | 2-Octaprenyl-6-methoxy-1,4-benzoquinone + S-Adenosyl-L-methionine => 2-Octaprenyl-3-methyl-6-methoxy-1,4-benzoquinone + S-Adenosyl-homocysteine + H+ | cytosol | 2.1.1.201 | - | -
rxn04139_c0: 2-Octaprenyl-3-methyl-6-methoxy-1,4-benzoquinone ,NADPH2:oxygen oxidoreductase | NADPH + O2 + H+ + 2-Octaprenyl-3-methyl-6-methoxy-1,4-benzoquinone => 2-Octaprenyl-3-methyl-5-hydroxy-6-methoxy-1,4-benzoquinone + H2O + NADP | cytosol | 1.14.13.- | - | -